One subsystem of AGORA 1.03 Corynebacterium ureicelerivorans, a genome-scale metabolic model of Corynebacterium ureicelerivorans: 4 reactions and 6 genes.

1. Formate Dehydrogenase, EC 1.2.1.2
   Formate + NAD+ → CO2 + NADH  (cytosol)
   Genes: g.244935.CDS.819

2. Glyoxylate Oxidase
   glyoxylate + H2O + NAD+ → 2 H+ + NADH + oxalate(2-)  (cytosol)
   Genes: g.244935.CDS.1600 or g.244935.CDS.156 or g.244935.CDS.1446

3. Glycerate Kinase, EC 2.7.1.165, 2.7.1.31
   ATP + D-glycerate → D-Glycerate 2-phosphate + ADP + H+  (cytosol)
   Genes: g.244935.CDS.1070

4. Phosphoglycolate Phosphatase, EC 3.1.3.18
   2-phosphonatoglycolate(3-) + H2O → glycolate + phosphate  (cytosol)
   Genes: g.244935.CDS.1762

Subsystem: Glyoxylate and dicarboxylate metabolism